One subsystem of AGORA2 Escherichia coli 96 0932, a genome-scale metabolic model of Escherichia coli 96 0932, version 2.01: 3 reactions and 2 genes.

- 6,7-dihydrobiopterin + H+ + NADH => NAD+ + 5,6,7,8-tetrahydrobiopterin in the cytosol. 6, 7-Dihydropteridine Reductase (EC 1.5.1.34), encoded by EC960932_RS20320. MetaNetX MNXR97436.
- GTP + H2O => 7,8-dihydroneopterin 3-triphosphate(4-) + Formate + H+ in the cytosol. GTP Cyclohydrolase I (EC 3.5.4.16), encoded by 1005413.3.2983_1.peg. Rhea 17476; KEGG R00424; MetaNetX MNXR100453.
- 6,7-dihydrobiopterin + H+ + NADPH => NADP+ + 5,6,7,8-tetrahydrobiopterin in the cytosol. NADPH:6, 7-Dihydropteridine Oxidoreductase Ec:1.5.1.34, encoded by EC960932_RS20320. MetaNetX MNXR105334.

Subsystem: Tetrahydrobiopterin metabolism